Cardiolipin Biosynthesis CL(20:4(5Z,8Z,11Z,14Z)/20:3(11Z,14Z,17Z)/18:1(9Z)/18:2(9Z,12Z)) (SMP0333530)

Organism: Mus musculus
Category: Metabolite Pathway / Metabolic

Description:
Cardiolipin (CL) is an important component of the inner mitochondrial membrane where it constitutes about 20% of the total lipid composition. It is essential for the optimal function of numerous enzymes that are involved in mitochondrial energy metabolism (Wikipedia). Cardiolipin biosynthesis occurs mainly in the mitochondria, but there also exists an alternative synthesis route for CDP-diacylglycerol that takes place in the endoplasmic reticulum. This second route may supplement this pathway. All membrane-localized enzymes are coloured dark green in the image. First, dihydroxyacetone phosphate (or glycerone phosphate) from glycolysis is used by the cytosolic enzyme glycerol-3-phosphate dehydrogenase [NAD(+)] to synthesize sn-glycerol 3-phosphate. Second, the mitochondrial outer membrane enzyme glycerol-3-phosphate acyltransferase esterifies an acyl-group to the sn-1 position of sn-glycerol 3-phosphate to form 1-acyl-sn-glycerol 3-phosphate (lysophosphatidic acid or LPA). Third, the enzyme 1-acyl-sn-glycerol-3-phosphate acyltransferase converts LPA into phosphatidic acid (PA or 1,2-diacyl-sn-glycerol 3-phosphate) by esterifying an acyl-group to the sn-2 position of the glycerol backbone. PA is then transferred to the inner mitochondrial membrane to continue cardiolipin synthesis. Fourth, magnesium-dependent phosphatidate cytidylyltransferase catalyzes the conversion of PA into CDP-diacylglycerol. Fifth, CDP-diacylglycerol--glycerol-3-phosphate 3-phosphatidyltransferase synthesizes phosphatidylglycerophosphate (PGP). Sixth, phosphatidylglycerophosphatase and protein-tyrosine phosphatase dephosphorylates PGP to form phosphatidylglycerol (PG). Last, cardiolipin synthase catalyzes the synthesis of cardiolipin by transferring a phosphatidyl group from a second CDP-diacylglycerol to PG. It requires a divalent metal cation cofactor.

References:
PMID 3027100, PMID 3755721, PMID 3015943, PMID 1721057, PMID 16682971, PMID 16141072